B_thetaiotaomicron_VPI5482 (cumbof/muODE): poly(3-O-beta-D-glucopyranosyl-N-acetylgalactosamine 1-phosphate) wall teichoic acid biosynthesis
Organism: an organism or community that the file does not name
4 reactions and 7 genes.

1. ATP phosphohydrolase (protein-secreting), EC 7.1.2.2
   H2O + ATP -> H+ + ADP + Phosphate  (cytosol)
   Genes: NC_004663_1_1334 or NC_004663_1_737 or NC_004663_1_119 or NC_004663_1_1326 or NC_004663_1_823

2. UDP-N-acetyl-D-glucosamine 2-epimerase, EC 5.1.3.14
   H2O + UDP-N-acetylglucosamine -> UDP + N-Acetyl-D-mannosamine  (cytosol)
   Genes: NC_004663_1_610

3. UDP-N-acetyl-D-glucosamine 2-epimerase, EC 5.1.3.14
   UDP-N-acetylglucosamine <-> UDP-N-acetyl-D-mannosamine  (cytosol)
   Genes: NC_004663_1_3010 or NC_004663_1_610

4. N-acetyl-D-mannosamine N-acetylmannosaminohydrolase, EC 5.1.3.14
   H2O + UDP-N-acetyl-D-mannosamine -> UDP + N-Acetyl-D-mannosamine  (cytosol)
   Genes: NC_004663_1_3010 or NC_004663_1_610

Genes: NC_004663_1_1334, NC_004663_1_737, NC_004663_1_119, NC_004663_1_1326, NC_004663_1_823, NC_004663_1_610, NC_004663_1_3010